Pathway: Metabolic pathways - Gordonia sp. KTR9 (part 4 of 9)
KEGG pathway gor01100
Organism: Gordonia sp. KTR9 (Prokaryotes > Bacteria > Actinomycetota > Gordonia)
Projected from a reference pathway through KEGG orthologs, so not all of it need apply to this organism.

Proline metabolism (module M00972, complete in this genome)
Step 1: L-Ornithine <=> L-Glutamate 5-semialdehyde. L-Ornithine + 2-Oxoglutarate <=> L-Glutamate 5-semialdehyde + L-Glutamate (R00667, EC 2.6.1.13). Catalysed by ornithine--oxo-acid transaminase: KTR9_1611.
Step 2: L-Glutamate 5-semialdehyde <=> (S)-1-Pyrroline-5-carboxylate. L-Glutamate 5-semialdehyde <=> (S)-1-Pyrroline-5-carboxylate + H2O (R03314). Non-enzymatic.
Step 3: (S)-1-Pyrroline-5-carboxylate <=> L-Proline. L-Proline + NAD+ <=> (S)-1-Pyrroline-5-carboxylate + NADH + H+ (R01248, EC 1.5.1.2). Catalysed by pyrroline-5-carboxylate reductase: KTR9_0904. Alternatively: L-Proline + NADP+ <=> (S)-1-Pyrroline-5-carboxylate + NADPH + H+ (R01251, EC 1.5.1.2). Catalysed by pyrroline-5-carboxylate reductase: KTR9_0904.
Step 4: L-Proline <=> (S)-1-Pyrroline-5-carboxylate. L-Proline + Quinone <=> (S)-1-Pyrroline-5-carboxylate + Hydroquinone (R01253, EC 1.5.5.2). Catalysed by proline dehydrogenase: KTR9_1218, KTR9_4157.

Serine biosynthesis, glycerate-3P => serine (module M00020, complete in this genome)
Step 1: 3-Phospho-D-glycerate <=> 3-Phosphonooxypyruvate. 3-Phospho-D-glycerate + NAD+ <=> 3-Phosphonooxypyruvate + NADH + H+ (R01513, EC 1.1.1.95). Catalysed by D-3-phosphoglycerate dehydrogenase / 2-oxoglutarate reductase: KTR9_3262.
Step 2: 3-Phosphonooxypyruvate <=> O-Phospho-L-serine. O-Phospho-L-serine + 2-Oxoglutarate <=> 3-Phosphonooxypyruvate + L-Glutamate (R04173, EC 2.6.1.52). Catalysed by phosphoserine aminotransferase: KTR9_1162.
Step 3: O-Phospho-L-serine <=> L-Serine. O-Phospho-L-serine + H2O <=> L-Serine + Orthophosphate (R00582, EC 3.1.3.3). Catalysed by phosphoserine phosphatase: KTR9_3321.

C10-C20 isoprenoid biosynthesis, bacteria (module M00364, complete in this genome)
Step 1: Dimethylallyl diphosphate + Isopentenyl diphosphate <=> Geranyl diphosphate. Dimethylallyl diphosphate + Isopentenyl diphosphate <=> Diphosphate + Geranyl diphosphate (R01658, EC 2.5.1.1). Catalysed by geranylgeranyl diphosphate synthase, type I: KTR9_3024, KTR9_4461.
Step 2: Geranyl diphosphate + Isopentenyl diphosphate <=> trans,trans-Farnesyl diphosphate. Geranyl diphosphate + Isopentenyl diphosphate <=> Diphosphate + trans,trans-Farnesyl diphosphate (R02003, EC 2.5.1.10). Catalysed by geranylgeranyl diphosphate synthase, type I: KTR9_3024, KTR9_4461.
Step 3: trans,trans-Farnesyl diphosphate + Isopentenyl diphosphate <=> Geranylgeranyl diphosphate. trans,trans-Farnesyl diphosphate + Isopentenyl diphosphate <=> Diphosphate + Geranylgeranyl diphosphate (R02061, EC 2.5.1.29). Catalysed by geranylgeranyl diphosphate synthase, type I: KTR9_3024, KTR9_4461.

Proline biosynthesis, glutamate => proline (module M00015, complete in this genome)
Step 1: L-Glutamate <=> L-Glutamyl 5-phosphate. ATP + L-Glutamate <=> ADP + L-Glutamyl 5-phosphate (R00239, EC 2.7.2.11). Catalysed by glutamate 5-kinase: KTR9_1990.
Step 2: L-Glutamyl 5-phosphate <=> L-Glutamate 5-semialdehyde. L-Glutamate 5-semialdehyde + Orthophosphate + NADP+ <=> L-Glutamyl 5-phosphate + NADPH + H+ (R03313, EC 1.2.1.41). Catalysed by glutamate-5-semialdehyde dehydrogenase: KTR9_3231.
Step 3: L-Glutamate 5-semialdehyde <=> (S)-1-Pyrroline-5-carboxylate. L-Glutamate 5-semialdehyde <=> (S)-1-Pyrroline-5-carboxylate + H2O (R03314). Non-enzymatic.
Step 4: (S)-1-Pyrroline-5-carboxylate <=> L-Proline. Reaction R01251 (KTR9_0904), as in step 3 of module M00972.

Propanoyl-CoA metabolism, propanoyl-CoA => succinyl-CoA (module M00741, complete in this genome)
Step 1: Propanoyl-CoA <=> (S)-Methylmalonyl-CoA. ATP + Propanoyl-CoA + HCO3- <=> ADP + Orthophosphate + (S)-Methylmalonyl-CoA (R01859, EC 6.4.1.3). Catalysed by acetyl-CoA/propionyl-CoA/long-chain acyl-CoA carboxylase, biotin carboxylase, biotin carboxyl carrier protein: KTR9_1770; acetyl-CoA/propionyl-CoA carboxylase carboxyl transferase subunit: KTR9_3117; propionyl-CoA/long-chain acyl-CoA carboxylase carboxyl transferase subunit: KTR9_1777; acyl-CoA carboxylase epsilon subunit: KTR9_1776.
Step 2: (S)-Methylmalonyl-CoA <=> (R)-Methylmalonyl-CoA. (R)-Methylmalonyl-CoA <=> (S)-Methylmalonyl-CoA (R02765, EC 5.1.99.1). Catalysed by methylmalonyl-CoA/ethylmalonyl-CoA epimerase: KTR9_1884.
Step 3: (R)-Methylmalonyl-CoA <=> Succinyl-CoA (R00833, EC 5.4.99.2). Catalysed by methylmalonyl-CoA mutase: KTR9_2335, KTR9_2336.

Phosphatidylethanolamine (PE) biosynthesis, PA => PS => PE (module M00093, complete in this genome)
Step 1: Phosphatidate <=> CDP-diacylglycerol. CTP + Phosphatidate <=> Diphosphate + CDP-diacylglycerol (R01799, EC 2.7.7.41). Catalysed by phosphatidate cytidylyltransferase: KTR9_2041.
Step 2: CDP-diacylglycerol <=> Phosphatidylserine. CDP-diacylglycerol + L-Serine <=> CMP + Phosphatidylserine (R01800, EC 2.7.8.8). Catalysed by CDP-diacylglycerol---serine O-phosphatidyltransferase: KTR9_0578.
Step 3: Phosphatidylserine <=> Phosphatidylethanolamine. Phosphatidylserine <=> Phosphatidylethanolamine + CO2 (R02055, EC 4.1.1.65). Catalysed by phosphatidylserine decarboxylase: KTR9_0579.

Arginine biosynthesis, ornithine => arginine (module M00844, complete in this genome)
Step 1: Carbamoyl phosphate + L-Ornithine <=> L-Citrulline. Carbamoyl phosphate + L-Ornithine <=> Orthophosphate + L-Citrulline (R01398, EC 2.1.3.3). Catalysed by ornithine carbamoyltransferase: KTR9_2713.
Step 2: L-Citrulline + L-Aspartate <=> N-(L-Arginino)succinate. ATP + L-Citrulline + L-Aspartate <=> AMP + Diphosphate + N-(L-Arginino)succinate (R01954, EC 6.3.4.5). Catalysed by argininosuccinate synthase: KTR9_2711.
Step 3: N-(L-Arginino)succinate <=> L-Arginine + Fumarate. N-(L-Arginino)succinate <=> Fumarate + L-Arginine (R01086, EC 4.3.2.1). Catalysed by argininosuccinate lyase: KTR9_2710.

GDP-Man biosynthesis, Fru-6P => GDP-Man (module M01000, complete in this genome)
Step 1: D-Fructose 6-phosphate <=> D-Mannose 6-phosphate. D-Mannose 6-phosphate <=> D-Fructose 6-phosphate (R00772, EC 5.3.1.8). Catalysed by mannose-6-phosphate isomerase: KTR9_3337.
Step 2: D-Mannose 6-phosphate <=> D-Mannose 1-phosphate (R01818, EC 5.4.2.8). Catalysed by phosphomannomutase: KTR9_2405.
Step 3: D-Mannose 1-phosphate <=> GDP-mannose. GTP + D-Mannose 1-phosphate <=> Diphosphate + GDP-mannose (R00885, EC 2.7.7.13). Catalysed by mannose-1-phosphate guanylyltransferase: KTR9_1792.

Phosphate acetyltransferase-acetate kinase pathway, acetyl-CoA => acetate (module M00579, complete in this genome)
Step 1: Acetyl-CoA <=> Acetyl phosphate. Acetyl-CoA + Orthophosphate <=> CoA + Acetyl phosphate (R00230, EC 2.3.1.8). Catalysed by phosphate acetyltransferase: KTR9_4257.
Step 2: Acetyl phosphate <=> Acetate. ATP + Acetate <=> ADP + Acetyl phosphate (R00315, EC 2.7.2.1). Catalysed by acetate kinase: KTR9_4256.

GDP-L-Fuc biosynthesis, GDP-Man => GDP-L-Fuc (module M01016, complete in this genome)
Step 1: GDP-mannose <=> GDP-4-dehydro-6-deoxy-D-mannose. GDP-mannose <=> GDP-4-dehydro-6-deoxy-D-mannose + H2O (R00888, EC 4.2.1.47). Catalysed by GDPmannose 4,6-dehydratase: KTR9_1076.
Step 2: GDP-4-dehydro-6-deoxy-D-mannose <=> GDP-L-fucose. GDP-L-fucose + NADP+ <=> GDP-4-dehydro-6-deoxy-D-mannose + NADPH + H+ (R05692, EC 1.1.1.271). Catalysed by GDP-L-fucose synthase: KTR9_1075.

UDP-Galf biosynthesis, UDP-Glc => UDP-Galf (module M01004, complete in this genome)
Step 1: UDP-glucose <=> UDP-alpha-D-galactose (R00291, EC 5.1.3.2). Catalysed by UDP-glucose 4-epimerase: KTR9_0468, KTR9_0906.
Step 2: UDP-alpha-D-galactose <=> UDP-alpha-D-galactofuranose (R00505, EC 5.4.99.9). Catalysed by UDP-galactopyranose mutase: KTR9_0201.

Meromycolic acid biosynthesis, initiation and elongation FAS II (KasA and KasB) (module M00886, partly present)
Step 1: Acetyl-CoA <=> Malonyl-CoA. Reaction R00742 (KTR9_3552, KTR9_1770, KTR9_3117), as in step 1 of module M00885.
Step 2: Malonyl-CoA + Acyl-carrier protein <=> Malonyl-[acyl-carrier protein]. Reaction R01626 (KTR9_3114, KTR9_1925), as in step 2 of module M00885.
Step 3: Long-chain acyl-CoA + Malonyl-[acyl-carrier protein] => Long-chain 3-oxoacyl-[acyl-carrier protein]. Reaction R13257 (KTR9_1451, KTR9_1454), as in step 3 of module M00885.
Step 4: From the product of step 2: Long-chain acyl-[acyl-carrier protein] + Malonyl-[acyl-carrier protein] => Long-chain 3-oxoacyl-[acyl-carrier protein]. Reaction R13258 (KTR9_3116), as in step 4 of module M00885.
Step 5: Long-chain 3-oxoacyl-[acyl-carrier protein] => Long-chain (3R)-3-hydroxyacyl-[acyl-carrier protein]. Reaction R13259 (KTR9_2325), as in step 5 of module M00885.
Step 6: Long-chain (3R)-3-hydroxyacyl-[acyl-carrier protein] => Long-chain trans-2-enoyl-[acyl-carrier protein]. Reaction R13260 (KTR9_0970, KTR9_2676), as in step 6 of module M00885.
Step 7: Long-chain trans-2-enoyl-[acyl-carrier protein] => Long-chain acyl-[acyl-carrier protein]. Reaction R13261 (KTR9_2326), as in step 7 of module M00885.
Step 8: From the product of step 2: Very-long-chain acyl-[acyl-carrier protein] + Malonyl-[acyl-carrier protein] => Very-long-chain 3-oxoacyl-[acyl-carrier protein]. Reaction R13262 (KTR9_3116), as in step 8 of module M00885.
Step 9: Very-long-chain 3-oxoacyl-[acyl-carrier protein] => Very-long-chain (3R)-3-hydroxyacyl-[acyl-carrier protein]. Reaction R13263 (KTR9_2325), as in step 9 of module M00885.
Step 10: Very-long-chain (3R)-3-hydroxyacyl-[acyl-carrier protein] => Very-long-chain trans-2-enoyl-[acyl-carrier protein]. Reaction R13264 (KTR9_0970, KTR9_2676), as in step 10 of module M00885.
Step 11: Very-long-chain trans-2-enoyl-[acyl-carrier protein] => Very-long-chain acyl-[acyl-carrier protein]. Reaction R13265 (KTR9_2326), as in step 11 of module M00885.
Step 12: From the product of step 2: Ultra-long-chain mono-unsaturated acyl-[acyl-carrier protein] + Malonyl-[acyl-carrier protein] <=> Ultra-long-chain mono-unsaturated 3-oxo-fatty acyl-[acyl-carrier protein]. Reaction R13266 (KTR9_3116), as in step 12 of module M00885.
Step 13: Ultra-long-chain mono-unsaturated 3-oxo-fatty acyl-[acyl-carrier protein] <=> Ultra-long-chain mono-unsaturated (3R)-3-hydroxyacyl-[acyl-carrier protein]. Reaction R13267 (KTR9_2325), as in step 13 of module M00885.
Step 14: Ultra-long-chain mono-unsaturated (3R)-3-hydroxyacyl-[acyl-carrier protein] <=> Ultra-long-chain mono-unsaturated trans-2-enoyl-[acyl-carrier protein]. Reaction R13268 (KTR9_0970, KTR9_2676), as in step 14 of module M00885.
Step 15: Ultra-long-chain mono-unsaturated trans-2-enoyl-[acyl-carrier protein] <=> Ultra-long-chain mono-unsaturated acyl-[acyl-carrier protein]. Reaction R13269 (KTR9_2326), as in step 15 of module M00885.
Step 16: From the product of step 2: Ultra-long-chain di-unsaturated acyl-[acyl-carrier protein] + Malonyl-[acyl-carrier protein] <=> Ultra-long-chain di-unsaturated 3-oxo-fatty acyl-[acyl-carrier protein]. Reaction R13270. No gene is listed for this step.
Step 17: Ultra-long-chain di-unsaturated 3-oxo-fatty acyl-[acyl-carrier protein] <=> Ultra-long-chain di-unsaturated (3R)-3-hydroxyacyl-[acyl-carrier protein]. Ultra-long-chain di-unsaturated (3R)-3-hydroxyacyl-[acyl-carrier protein] + NADP+ <=> Ultra-long-chain di-unsaturated 3-oxo-fatty acyl-[acyl-carrier protein] + NADPH + H+ (R13271, EC 1.1.1.-). Catalysed by meromycolic acid 3-oxoacyl-[acyl-carrier protein] reductase: KTR9_2325.
Step 18: Ultra-long-chain di-unsaturated (3R)-3-hydroxyacyl-[acyl-carrier protein] <=> Ultra-long-chain di-unsaturated trans-2-enoyl-[acyl-carrier protein]. Reaction R13272. No gene is listed for this step.
Step 19: Ultra-long-chain di-unsaturated trans-2-enoyl-[acyl-carrier protein] <=> Ultra-long-chain di-unsaturated acyl-[acyl-carrier protein]. Ultra-long-chain di-unsaturated acyl-[acyl-carrier protein] + NAD+ <=> Ultra-long-chain di-unsaturated trans-2-enoyl-[acyl-carrier protein] + NADH + H+ (R13273, EC 1.3.1.118). Catalysed by meromycolic acid enoyl-[acyl-carrier protein] reductase: KTR9_2326.

Cobalamin biosynthesis, aerobic, uroporphyrinogen III => precorrin 2 => cobyrinate a,c-diamide (module M00925, partly present)
Step 1: Uroporphyrinogen III <=> Precorrin 2. Reaction R03194 (KTR9_2067, KTR9_0914), as in step 6 of module M00846.
Step 2: Precorrin 2 <=> Precorrin 3A. S-Adenosyl-L-methionine + Precorrin 2 <=> S-Adenosyl-L-homocysteine + Precorrin 3A + H+ (R03948, EC 2.1.1.130). Catalysed by precorrin-2 C20-methyltransferase / precorrin-3B C17-methyltransferase: KTR9_2388.
Step 3: Precorrin 3A <=> Precorrin 3B. Precorrin 3A + Oxygen + NADH + H+ <=> Precorrin 3B + NAD+ + H2O (R05217, EC 1.14.13.83). Catalysed by precorrin-3B synthase: KTR9_2390.
Step 4: Precorrin 3B <=> Precorrin 4. S-Adenosyl-L-methionine + Precorrin 3B <=> S-Adenosyl-L-homocysteine + Precorrin 4 (R05180, EC 2.1.1.131). Catalysed by precorrin-2 C20-methyltransferase / precorrin-3B C17-methyltransferase: KTR9_2388.
Step 5: Precorrin 4 <=> Precorrin 5. S-Adenosyl-L-methionine + Precorrin 4 <=> S-Adenosyl-L-homocysteine + Precorrin 5 (R05181, EC 2.1.1.133). Catalysed by precorrin-4/cobalt-precorrin-4 C11-methyltransferase: KTR9_2386.
Step 6: Precorrin 5 <=> Precorrin 6X. Precorrin 6X + Acetate + S-Adenosyl-L-homocysteine <=> Precorrin 5 + S-Adenosyl-L-methionine + H2O (R05219, EC 2.1.1.152). Catalysed by precorrin-6A synthase: KTR9_1234.
Step 7: Precorrin 6X <=> Precorrin 6Y. Precorrin 6Y + NADP+ <=> Precorrin 6X + NADPH + H+ (R05150, EC 1.3.1.54). Catalysed by precorrin-6A/cobalt-precorrin-6A reductase: KTR9_2387.
Step 8: Precorrin 6Y <=> Precorrin 8X. 2 S-Adenosyl-L-methionine + Precorrin 6Y <=> 2 S-Adenosyl-L-homocysteine + Precorrin 8X + CO2 (R05149, EC 2.1.1.132). Catalysed by precorrin-6B C5,15-methyltransferase / cobalt-precorrin-6B C5,C15-methyltransferase: KTR9_2385.
Step 9: Precorrin 8X <=> Hydrogenobyrinate (R05177, EC 5.4.99.61). Catalysed by precorrin-8X/cobalt-precorrin-8 methylmutase: KTR9_2389.
Step 10: Hydrogenobyrinate <=> Hydrogenobyrinate a,c diamide. Hydrogenobyrinate + 2 L-Glutamine + 2 ATP + 2 H2O <=> Hydrogenobyrinate a,c diamide + 2 Orthophosphate + 2 L-Glutamate + 2 ADP (R05224, EC 6.3.5.9). Catalysed by cobyrinic acid a,c-diamide synthase: KTR9_2063.
Step 11: Hydrogenobyrinate a,c diamide <=> Cob(II)yrinate a,c diamide. Hydrogenobyrinate a,c diamide + Cobalt ion + ATP + H2O <=> Cob(II)yrinate a,c diamide + Orthophosphate + ADP + H+ (R05227, EC 6.6.1.2). Catalysed by cobaltochelatase CobN: KTR9_2391.

Methionine biosynthesis, aspartate => homoserine => methionine (module M00017, partly present)
Step 1: L-Aspartate <=> 4-Phospho-L-aspartate. Reaction R00480 (KTR9_0387), as in step 1 of module M00016.
Step 2: 4-Phospho-L-aspartate <=> L-Aspartate 4-semialdehyde. Reaction R02291 (KTR9_0388), as in step 2 of module M00016.
Step 3: L-Aspartate 4-semialdehyde <=> L-Homoserine. Reaction R01773 (KTR9_1848), as in step 3 of module M00018. Alternatively: Reaction R01775 (KTR9_1848), as in step 3 of module M00018.
Step 4: L-Homoserine <=> O-Succinyl-L-homoserine. Succinyl-CoA + L-Homoserine <=> CoA + O-Succinyl-L-homoserine (R01777, EC 2.3.1.46). Catalysed by homoserine O-acetyltransferase/O-succinyltransferase: KTR9_1693.
Step 5: O-Succinyl-L-homoserine <=> L-Cystathionine. O-Succinyl-L-homoserine + L-Cysteine <=> L-Cystathionine + Succinate (R03260, EC 2.5.1.48). Catalysed by cystathionine gamma-synthase: KTR9_1594.
Step 6: From the product of step 3: L-Homoserine <=> O-Phospho-L-homoserine. Reaction R01771 (KTR9_1850), as in step 4 of module M00018.
Step 7: O-Phospho-L-homoserine <=> L-Cystathionine. Reaction R13363. No gene is listed for this step.
Step 8: L-Cystathionine <=> L-Homocysteine. Reaction R01286. No gene is listed for this step.
Step 9: L-Homocysteine <=> L-Methionine. 5-Methyltetrahydrofolate + L-Homocysteine <=> Tetrahydrofolate + L-Methionine (R00946, EC 2.1.1.13). Catalysed by 5-methyltetrahydrofolate--homocysteine methyltransferase: KTR9_2354. Alternatively: 5-Methyltetrahydropteroyltri-L-glutamate + L-Homocysteine <=> Tetrahydropteroyltri-L-glutamate + L-Methionine (R04405, EC 2.1.1.14). Catalysed by 5-methyltetrahydropteroyltriglutamate--homocysteine methyltransferase: KTR9_0162.

Heme biosynthesis, plants and bacteria, glutamate => heme (module M00121, partly present)
Step 1: L-Glutamate <=> L-Glutamyl-tRNA(Glu). tRNA(Glu) + L-Glutamate + ATP <=> L-Glutamyl-tRNA(Glu) + Diphosphate + AMP (R05578, EC 6.1.1.17). Catalysed by glutamyl-tRNA synthetase: KTR9_0349, KTR9_3257.
Step 2: L-Glutamyl-tRNA(Glu) <=> (S)-4-Amino-5-oxopentanoate. Reaction R04109 (KTR9_0912), as in step 1 of module M00926.
Step 3: (S)-4-Amino-5-oxopentanoate <=> 5-Aminolevulinate. Reaction R02272 (KTR9_0925), as in step 2 of module M00926.
Step 4: 5-Aminolevulinate <=> Porphobilinogen. Reaction R00036 (KTR9_0915), as in step 3 of module M00926.
Step 5: Porphobilinogen <=> Hydroxymethylbilane. Reaction R00084 (KTR9_0913), as in step 4 of module M00926.
Step 6: Hydroxymethylbilane <=> Uroporphyrinogen III. Reaction R03165 (KTR9_3533, KTR9_0914), as in step 5 of module M00926.
Step 7: Uroporphyrinogen III <=> Coproporphyrinogen III. Reaction R03197 (KTR9_2180), as in step 6 of module M00926.
Step 8: Coproporphyrinogen III <=> Protoporphyrinogen IX. Reaction R03220 or R06895. No gene is listed for this step.
Step 9: Protoporphyrinogen IX <=> Protoporphyrin. Protoporphyrinogen IX + 3 Oxygen <=> Protoporphyrin + 3 Hydrogen peroxide (R03222, EC 1.3.3.4). Catalysed by protoporphyrinogen/coproporphyrinogen III oxidase: KTR9_2181.
Step 10: Protoporphyrin <=> Heme. Protoporphyrin + Fe2+ <=> Heme + 2 H+ (R00310, EC 4.98.1.1). Catalysed by protoporphyrin/coproporphyrin ferrochelatase: KTR9_2327.

Reductive citrate cycle (Arnon-Buchanan cycle) (module M00173, partly present)
Step 1: Acetyl-CoA <=> Pyruvate. Reaction R01196 or R10866. No gene is listed for this step.
Step 2: Pyruvate <=> Phosphoenolpyruvate. Reaction R00199 or R00206. No gene is listed for this step.
Step 3: Phosphoenolpyruvate <=> Oxaloacetate. Orthophosphate + Oxaloacetate <=> H2O + Phosphoenolpyruvate + CO2 (R00345, EC 4.1.1.31). Catalysed by phosphoenolpyruvate carboxylase: KTR9_2286.
* Alternative to steps 2-3: Pyruvate <=> Oxaloacetate. ATP + Pyruvate + HCO3- <=> ADP + Orthophosphate + Oxaloacetate (R00344, EC 6.4.1.1). Catalysed by pyruvate carboxylase: KTR9_1743, KTR9_4331.
Step 4: Oxaloacetate <=> (S)-Malate. Reaction R00342 (KTR9_2656), as in step 10 of module M00009.
Step 5: (S)-Malate <=> Fumarate. Reaction R01082 (KTR9_1633, KTR9_1632), as in step 9 of module M00009.
Step 6: Fumarate <=> Succinate. Reaction R02164 (KTR9_1708, KTR9_2891, KTR9_1707, KTR9_2890, KTR9_1710, KTR9_1709), as in step 8 of module M00009.
Step 7: Succinate <=> Succinyl-CoA. Reaction R00405 (KTR9_1248, KTR9_1247), as in step 7 of module M00009.
Step 8: Succinyl-CoA <=> 2-Oxoglutarate. Reaction R01197. No gene is listed for this step.
Step 9: 2-Oxoglutarate <=> Isocitrate. Reaction R00267 (KTR9_4027), as in step 3 of module M00009.
Step 10: Isocitrate <=> cis-Aconitate. Reaction R01900 (KTR9_2319, KTR9_4710), as in step 2 of module M00009.
Step 11: cis-Aconitate <=> Citrate. Reaction R01325 (KTR9_2319, KTR9_4710), as in step 2 of module M00009.
Step 12: Citrate <=> (3S)-Citryl-CoA. Reaction R01322. No gene is listed for this step.
Step 13: (3S)-Citryl-CoA <=> Oxaloacetate + Acetyl-CoA. Reaction R00354. No gene is listed for this step.

Riboflavin biosynthesis, plants and bacteria, GTP => riboflavin/FMN/FAD (module M00125, partly present)
Step 1: GTP <=> 2,5-Diamino-6-(5-phospho-D-ribosylamino)pyrimidin-4(3H)-one. GTP + 4 H2O <=> Formate + 2,5-Diamino-6-(5-phospho-D-ribosylamino)pyrimidin-4(3H)-one + 2 Orthophosphate (R00425, EC 3.5.4.25). Catalysed by 3,4-dihydroxy 2-butanone 4-phosphate synthase / GTP cyclohydrolase II: KTR9_2275, KTR9_4329.
Step 2: 2,5-Diamino-6-(5-phospho-D-ribosylamino)pyrimidin-4(3H)-one <=> 5-Amino-6-(5'-phosphoribosylamino)uracil. 2,5-Diamino-6-(5-phospho-D-ribosylamino)pyrimidin-4(3H)-one + H2O <=> 5-Amino-6-(5'-phosphoribosylamino)uracil + Ammonia (R03459, EC 3.5.4.26). Catalysed by diaminohydroxyphosphoribosylaminopyrimidine deaminase / 5-amino-6-(5-phosphoribosylamino)uracil reductase: KTR9_2273.
Step 3: 5-Amino-6-(5'-phosphoribosylamino)uracil <=> 5-Amino-6-(5'-phospho-D-ribitylamino)uracil. 5-Amino-6-(5'-phospho-D-ribitylamino)uracil + NADP+ <=> 5-Amino-6-(5'-phosphoribosylamino)uracil + NADPH + H+ (R03458, EC 1.1.1.193). Catalysed by diaminohydroxyphosphoribosylaminopyrimidine deaminase / 5-amino-6-(5-phosphoribosylamino)uracil reductase: KTR9_2273.
Step 4: 5-Amino-6-(5'-phospho-D-ribitylamino)uracil <=> 5-Amino-6-(1-D-ribitylamino)uracil. Reaction R07280. No gene is listed for this step.
Step 5: New starting compound: D-Ribulose 5-phosphate <=> L-3,4-Dihydroxybutan-2-one 4-phosphate. D-Ribulose 5-phosphate <=> L-3,4-Dihydroxybutan-2-one 4-phosphate + Formate (R07281, EC 4.1.99.12). Catalysed by 3,4-dihydroxy 2-butanone 4-phosphate synthase / GTP cyclohydrolase II: KTR9_2275, KTR9_4329.
Step 6: 5-Amino-6-(1-D-ribitylamino)uracil + L-3,4-Dihydroxybutan-2-one 4-phosphate <=> 6,7-Dimethyl-8-(D-ribityl)lumazine. 5-Amino-6-(1-D-ribitylamino)uracil + L-3,4-Dihydroxybutan-2-one 4-phosphate <=> 6,7-Dimethyl-8-(D-ribityl)lumazine + 2 H2O + Orthophosphate (R04457, EC 2.5.1.78). Catalysed by 6,7-dimethyl-8-ribityllumazine synthase: KTR9_2276.
Step 7: 6,7-Dimethyl-8-(D-ribityl)lumazine <=> Riboflavin. 2 6,7-Dimethyl-8-(D-ribityl)lumazine <=> Riboflavin + 5-Amino-6-(1-D-ribitylamino)uracil (R00066, EC 2.5.1.9). Catalysed by riboflavin synthase: KTR9_2274.
Step 8: Riboflavin <=> FMN. ATP + Riboflavin <=> ADP + FMN (R00549, EC 2.7.1.26). Catalysed by riboflavin kinase / FMN adenylyltransferase: KTR9_2085.
Step 9: FMN <=> FAD. ATP + FMN <=> Diphosphate + FAD (R00161, EC 2.7.7.2). Catalysed by riboflavin kinase / FMN adenylyltransferase: KTR9_2085.

Menaquinone biosynthesis, chorismate (+ polyprenyl-PP) => menaquinol (module M00116, partly present)
Step 1: Chorismate <=> Isochorismate (R01717, EC 5.4.4.2). Catalysed by isochorismate synthase: KTR9_3954.
Step 2: Isochorismate <=> 2-Succinyl-5-enolpyruvyl-6-hydroxy-3-cyclohexene-1-carboxylate. Isochorismate + 2-Oxoglutarate <=> 2-Succinyl-5-enolpyruvyl-6-hydroxy-3-cyclohexene-1-carboxylate + CO2 (R08165, EC 2.2.1.9). Catalysed by 2-succinyl-5-enolpyruvyl-6-hydroxy-3-cyclohexene-1-carboxylate synthase: KTR9_0959.
Step 3: 2-Succinyl-5-enolpyruvyl-6-hydroxy-3-cyclohexene-1-carboxylate <=> (1R,6R)-6-Hydroxy-2-succinylcyclohexa-2,4-diene-1-carboxylate. Reaction R08166. No gene is listed for this step.
Step 4: (1R,6R)-6-Hydroxy-2-succinylcyclohexa-2,4-diene-1-carboxylate <=> 2-Succinylbenzoate. 2-Succinylbenzoate + H2O <=> (1R,6R)-6-Hydroxy-2-succinylcyclohexa-2,4-diene-1-carboxylate (R04031, EC 4.2.1.113). Catalysed by o-succinylbenzoate synthase: KTR9_3750.
Step 5: 2-Succinylbenzoate <=> 2-Succinylbenzoyl-CoA. Reaction R04030. No gene is listed for this step.
Step 6: 2-Succinylbenzoyl-CoA <=> 1,4-Dihydroxy-2-naphthoyl-CoA. 2-Succinylbenzoyl-CoA <=> 1,4-Dihydroxy-2-naphthoyl-CoA + H2O (R07263, EC 4.1.3.36). Catalysed by naphthoate synthase: KTR9_0948.
Step 7: 1,4-Dihydroxy-2-naphthoyl-CoA <=> 1,4-Dihydroxy-2-naphthoate. 1,4-Dihydroxy-2-naphthoyl-CoA + H2O <=> 1,4-Dihydroxy-2-naphthoate + CoA (R07262, EC 3.1.2.28). Catalysed by 1,4-dihydroxy-2-naphthoyl-CoA hydrolase: KTR9_2635.
Step 8: 1,4-Dihydroxy-2-naphthoate + all-trans-Polyprenyl diphosphate <=> Demethylmenaquinol. all-trans-Polyprenyl diphosphate + 1,4-Dihydroxy-2-naphthoate <=> Demethylmenaquinol + Diphosphate + CO2 (R10757, EC 2.5.1.74). Catalysed by 1,4-dihydroxy-2-naphthoate polyprenyltransferase: KTR9_0939.
Step 9: Demethylmenaquinol <=> Menaquinol. Demethylmenaquinol + S-Adenosyl-L-methionine <=> Menaquinol + S-Adenosyl-L-homocysteine (R09736, EC 2.1.1.163). Catalysed by demethylmenaquinone methyltransferase / 2-methoxy-6-polyprenyl-1,4-benzoquinol methylase: KTR9_0963.

Cobalamin biosynthesis, cobyrinate a,c-diamide => cobalamin (module M00122, partly present)
Step 1: Cob(II)yrinate a,c diamide <=> Adenosyl cobyrinate a,c diamide. 2 ATP + 2 Cob(II)yrinate a,c diamide + [Reduced NADPH---hemoprotein reductase] <=> 2 Triphosphate + 2 Adenosyl cobyrinate a,c diamide + [Oxidized NADPH---hemoprotein reductase] (R12184, EC 2.5.1.17). Catalysed by cob(I)alamin adenosyltransferase: KTR9_1870; cob(I)alamin adenosyltransferase: KTR9_2062.
Step 2: Adenosyl cobyrinate a,c diamide <=> Adenosyl cobyrinate hexaamide. Adenosyl cobyrinate a,c diamide + 4 L-Glutamine + 4 ATP + 4 H2O <=> Adenosyl cobyrinate hexaamide + 4 L-Glutamate + 4 Orthophosphate + 4 ADP (R05225, EC 6.3.5.10). Catalysed by adenosylcobyric acid synthase: KTR9_2055.
Step 3: Adenosyl cobyrinate hexaamide <=> Adenosyl cobinamide. ATP + Adenosyl cobyrinate hexaamide + (R)-1-Aminopropan-2-ol <=> ADP + Orthophosphate + Adenosyl cobinamide (R07302, EC 6.3.1.10). Catalysed by adenosylcobinamide-phosphate synthase: KTR9_3089.
Step 4: Adenosyl cobinamide <=> Adenosyl cobinamide phosphate. Reaction R05221 or R06558. No gene is listed for this step.
* Alternative to steps 3-4: Adenosyl cobyrinate hexaamide <=> Adenosyl cobinamide phosphate. Adenosyl cobyrinate hexaamide + D-1-Aminopropan-2-ol O-phosphate + ATP <=> Adenosyl cobinamide phosphate + ADP + Orthophosphate (R06529, EC 6.3.1.10). Catalysed by adenosylcobinamide-phosphate synthase: KTR9_3089.
Step 5: Adenosyl cobinamide phosphate <=> Adenosine-GDP-cobinamide. Reaction R05222. No gene is listed for this step.
Step 6: New starting compound: Dimethylbenzimidazole <=> N1-(5-Phospho-alpha-D-ribosyl)-5,6-dimethylbenzimidazole. Nicotinate D-ribonucleotide + Dimethylbenzimidazole <=> Nicotinate + N1-(5-Phospho-alpha-D-ribosyl)-5,6-dimethylbenzimidazole + H+ (R04148, EC 2.4.2.21). Catalysed by nicotinate-nucleotide--dimethylbenzimidazole phosphoribosyltransferase: KTR9_3060.
Step 7: N1-(5-Phospho-alpha-D-ribosyl)-5,6-dimethylbenzimidazole <=> alpha-Ribazole. N1-(5-Phospho-alpha-D-ribosyl)-5,6-dimethylbenzimidazole + H2O <=> alpha-Ribazole + Orthophosphate (R04594, EC 3.1.3.73). Catalysed by alpha-ribazole phosphatase: KTR9_3081.
Step 8: Adenosine-GDP-cobinamide + alpha-Ribazole <=> Cobamide coenzyme. Cobamide coenzyme + GMP <=> Adenosine-GDP-cobinamide + alpha-Ribazole (R05223, EC 2.7.8.26). Catalysed by adenosylcobinamide-GDP ribazoletransferase: KTR9_3061.

Shikimate pathway, phosphoenolpyruvate + erythrose-4P => chorismate (module M00022, partly present)
Step 1: Phosphoenolpyruvate + D-Erythrose 4-phosphate <=> 2-Dehydro-3-deoxy-D-arabino-heptonate 7-phosphate. Phosphoenolpyruvate + D-Erythrose 4-phosphate + H2O <=> 2-Dehydro-3-deoxy-D-arabino-heptonate 7-phosphate + Orthophosphate (R01826, EC 2.5.1.54). Catalysed by 3-deoxy-7-phosphoheptulonate synthase: KTR9_1613, KTR9_3028.
Step 2: 2-Dehydro-3-deoxy-D-arabino-heptonate 7-phosphate <=> 3-Dehydroquinate. 2-Dehydro-3-deoxy-D-arabino-heptonate 7-phosphate <=> 3-Dehydroquinate + Orthophosphate (R03083, EC 4.2.3.4). Catalysed by 3-dehydroquinate synthase: KTR9_2247.
Step 3: 3-Dehydroquinate <=> 3-Dehydroshikimate. 3-Dehydroquinate <=> 3-Dehydroshikimate + H2O (R03084, EC 4.2.1.10). Catalysed by 3-dehydroquinate dehydratase II: KTR9_0234.
Step 4: 3-Dehydroshikimate <=> Shikimate. Reaction R02413. No gene is listed for this step.
Step 5: Shikimate <=> Shikimate 3-phosphate. ATP + Shikimate <=> ADP + Shikimate 3-phosphate (R02412, EC 2.7.1.71). Catalysed by shikimate kinase: KTR9_2246.
Step 6: Shikimate 3-phosphate <=> 5-O-(1-Carboxyvinyl)-3-phosphoshikimate. Phosphoenolpyruvate + Shikimate 3-phosphate <=> Orthophosphate + 5-O-(1-Carboxyvinyl)-3-phosphoshikimate (R03460, EC 2.5.1.19). Catalysed by 3-phosphoshikimate 1-carboxyvinyltransferase: KTR9_3598.
Step 7: 5-O-(1-Carboxyvinyl)-3-phosphoshikimate <=> Chorismate. 5-O-(1-Carboxyvinyl)-3-phosphoshikimate <=> Chorismate + Orthophosphate (R01714, EC 4.2.3.5). Catalysed by chorismate synthase: KTR9_2245.

Tryptophan biosynthesis, chorismate => tryptophan (module M00023, partly present)
Step 1: Chorismate <=> Anthranilate. Chorismate + Ammonia <=> Anthranilate + Pyruvate + H2O (R00985, EC 4.1.3.27). Catalysed by anthranilate synthase component I: KTR9_2945. Alternatively: Chorismate + L-Glutamine <=> Anthranilate + Pyruvate + L-Glutamate (R00986, EC 4.1.3.27). Catalysed by anthranilate synthase component I: KTR9_2945.
Step 2: Anthranilate <=> N-(5-Phospho-D-ribosyl)anthranilate. N-(5-Phospho-D-ribosyl)anthranilate + Diphosphate <=> Anthranilate + 5-Phospho-alpha-D-ribose 1-diphosphate (R01073, EC 2.4.2.18). Catalysed by anthranilate phosphoribosyltransferase: KTR9_3043.
Step 3: N-(5-Phospho-D-ribosyl)anthranilate <=> 1-(2-Carboxyphenylamino)-1-deoxy-D-ribulose 5-phosphate (R03509, EC 5.3.1.24). Catalysed by phosphoribosyl isomerase A: KTR9_2950.
Step 4: 1-(2-Carboxyphenylamino)-1-deoxy-D-ribulose 5-phosphate <=> Indoleglycerol phosphate. 1-(2-Carboxyphenylamino)-1-deoxy-D-ribulose 5-phosphate <=> Indoleglycerol phosphate + CO2 + H2O (R03508, EC 4.1.1.48). Catalysed by indole-3-glycerol phosphate synthase: KTR9_2943.
Step 5: Indoleglycerol phosphate <=> L-Tryptophan. L-Serine + Indoleglycerol phosphate <=> L-Tryptophan + D-Glyceraldehyde 3-phosphate + H2O (R02722, EC 4.2.1.20). Catalysed by tryptophan synthase alpha chain: KTR9_2941; tryptophan synthase beta chain: KTR9_2942; tryptophan synthase beta chain: KTR9_4634.
